AGORA2 Pseudomonas aeruginosa 213BR, a genome-scale metabolic model of Pseudomonas aeruginosa 213BR: subsystems with one or two reactions
Reactions are grouped by the subsystem they have in other AGORA2 strains.

Biosynthesis of 12-, 14- and 16-membered macrolides
1. 10-deoxymethymycin,reduced ferredoxin:oxygen oxidoreductase (methymycin-forming)
   10-Deoxymethymycin + H+ + NADPH + O2 -> H2O + Methymycin + NADP+  (cytoplasm)
   Genes: WP_003121662.1
2. 10-deoxymethymycin,reduced ferredoxin:oxygen oxidoreductase (neomethymycin-forming)
   10-Deoxymethymycin + H+ + NADPH + O2 -> H2O + NADP+ + Neomethymycin  (cytoplasm)
   Genes: WP_003121662.1

Chlorocyclohexane and chlorobenzene degradation
1. 2-chloro-2,5-dihydro-5-oxofuran-2-acetate lyase (decyclizing)
   2-Chloro-cis,cis-muconate + H+ <-> Hydrochloric Acid + trans-4-Carboxymethylenebut-2-en-4-olide  (cytoplasm)
   Genes: WP_003117193.1
2. (2R)-2-chloro-2,5-dihydro-5-oxofuran-2-acetate lyase (ring-opening)
   2-Chloro-2,5-dihydro-5-oxofuran-2-acetate <-> 3-Chloro-cis,cis-muconate + H+  (cytoplasm)
   Genes: WP_003117193.1

Ascorbate and aldarate metabolism
1. 2-Dehydro-3-deoxy-L-arabinonate hydro-lyase, EC 4.2.1.43
   2-Dehydro-3-deoxy-L-pentonate -> 2,5-Dioxopentanoate + H2O  (cytoplasm)
   Genes: WP_003096890.1 or IAK_RS0130820 or IAK_RS0130825
2. galactarate dehydratase, EC 4.2.1.42
   D-Galactarate -> 5-Dehydro-4-deoxy-D-glucarate + H2O  (cytoplasm)
   Genes: WP_003096179.1 or IAK_RS0129305

Zeatin biosynthesis
1. 2-Isopentenyl-diphosphate:ATP delta2-isopentenyltransferase
   ATP + Dimethylallyl diphosphate + H+ <-> Isopentenyladenosine-5-triphosphate + Diphosphate  (cytoplasm)
   Genes: IAK_RS0127145 or WP_019396004.1
2. 2-Isopentenyl-diphosphate:ADP delta2-isopentenyltransferase
   ADP + Dimethylallyl diphosphate + H+ <-> Isopnetenyladenosine-5-diphosphate + Diphosphate  (cytoplasm)
   Genes: WP_019396004.1 or IAK_RS0127145

Fluorobenzoate degradation
1. 3-fluorocatechol:oxygen 1,2-oxidoreductase
   3-Fluorocatechol + O2 <-> 2-Fluoro-cis,cis-muconate + 2 H+  (cytoplasm)
   Genes: WP_003113307.1 or IAK_RS0113725
2. 4-fluorocatechol:oxygen 1,2-oxidoreductase
   4-Fluorocatechol + O2 <-> 3-Fluoro-cis,cis-muconate + 2 H+  (cytoplasm)
   Genes: WP_003113307.1 or IAK_RS0113725

Toluene degradation
1. (3S)-3-Hydroxyacyl-CoA:NAD+ oxidoreductase
   (Hydroxymethylphenyl)succinyl-CoA + NAD+ <-> Benzoylsuccinyl-CoA + H+ + NADH  (cytoplasm)
   Genes: IAK_RS0129445 or WP_003457758.1 or IAK_RS0109255 or IAK_RS0130470 or IAK_RS0117650 or WP_019726588.1 or IAK_RS0108695 or WP_019726071.1 or WP_003100703.1 or WP_003123194.1 or IAK_RS0113970 or WP_003102518.1
2. 4-Carboxymethyl-4-methylbut-2-en-1,4-olide methylmutase
   4-Methylmuconolactone <-> 3-Methylmuconolactone  (cytoplasm)
   Genes: WP_003106314.1

Carbon fixation pathways in prokaryotes
1. 3-Hydroxypropionyl-CoA hydro-lyase
   3-hydroxypropanoyl-CoA(4-) <-> H2O + acryloyl-CoA(4-)  (cytoplasm)
   Genes: IAK_RS0129445 or WP_003104155.1 or IAK_RS0128335 or WP_003114421.1 or WP_003087972.1 or IAK_RS0106675 or IAK_RS0116115 or IAK_RS0117650 or WP_003093932.1 or WP_003091874.1 or IAK_RS0116760 or IAK_RS0124340 or IAK_RS0119825 or WP_003449957.1 or WP_017002180.1 or WP_019725836.1 or WP_003085498.1 or WP_003086299.1 or WP_003087759.1 or WP_003116159.1 or WP_003086719.1 or WP_003091478.1 or IAK_RS0118595
2. 3-Hydroxypropionyl-CoA Synthatase
   3-hydroxypropanoyl-CoA(4-) + ADP + phosphate <-> 3-hydroxypropionate + ATP + CoA  (cytoplasm)
   Genes: IAK_RS0103860

Plant polysaccharide degradation
1. UDP-apiose:apigenin 7-O-beta-D-glucoside 2-O-beta-D-apiofuranosyltransferase
   Apigenin 7-O-beta-D-glucoside + UDP-apiose <-> Apigenin 7-O-[beta-D-apiosyl-(1->2)-beta-D-glucoside] + H+ + UDP  (cytoplasm)
   Genes: IAK_RS0114830 or IAK_RS0121735

Phosphonate and phosphinate metabolism
1. 2 aminoethylphosphonate pyruvate transaminase, EC 2.6.1.37
   (2-Aminoethyl)phosphonate + Pyruvate -> L-alanine + Phosphonoacetaldehyde  (cytoplasm)
   Genes: IAK_RS0107035

C5-branched dibasic acid metabolism
1. (3S)-citryl-CoA oxaloacetate-lyase (acetyl-CoA-forming)
   (3S)-Citryl-CoA <-> Acetyl-CoA + H+ + Oxaloacetate  (cytoplasm)
   Genes: WP_003113994.1 or IAK_RS0117395

Caffeine metabolism
1. Caffeoyl-CoA:quinate O-(hydroxycinnamoyl)transferase
   Caffeoyl-CoA + Quinate <-> Chlorogenate + CoA + H+  (cytoplasm)
   Genes: IAK_RS0105015

Nicotine degradation
1. 2,6-dihydroxypseudooxynicotine hydrolase
   2,6-Dihydroxypseudooxynicotine + H2O <-> 2,6-Dihydroxypyridine + 4-Methylaminobutyrate + H+  (cytoplasm)
   Genes: IAK_RS0117075
2. Methylitaconate delta2-delta3-isomerase
   Methylitaconate <-> 2,3-Dimethylmaleate  (cytoplasm)
   Genes: WP_019726876.1 or WP_019725921.1

Chondroitin sulfate degradation
1. 4-Deoxy-beta-D-gluc-4-enuronosyl-(1,3)-N-acetyl-D-galactosamine-6-sulfate 6-sulfohydrolase
   4-Deoxy-beta-D-gluc-4-enuronosyl-(1,3)-N-acetyl-D-galactosamine 6-sulfate + H2O <-> 4-Deoxy-beta-D-gluc-4-enuronosyl-(1,3)-N-acetyl-D-galactosamine + H+ + sulfate  (cytoplasm)
   Genes: WP_003117398.1

Diterpenoid biosynthesis
1. (Gibberellin-9),2-oxoglutarate:oxygen oxidoreductase (3beta-hydroxylating)
   2-Oxoglutarate + Gibberellin A9 + O2 <-> CO2 + Gibberellin A4 + Succinate  (cytoplasm)
   Genes: WP_019726205.1 or WP_003114311.1
2. (Gibberellin-20),2-oxoglutarate:oxygen oxidoreductase (3beta-hydroxylating)
   2-Oxoglutarate + Gibberellin 20 + O2 -> CO2 + Gibberellin 1 + Succinate  (cytoplasm)
   Genes: WP_003114311.1 or WP_019726205.1

Vitamin C metabolism
1. D-Glucuronolactone:NAD+ Oxidoreductase, EC 1.2.1.3
   D-glucurono-6,3-lactone + 2 H2O + NAD+ -> D-glucarate(2-) + 3 H+ + NADH  (cytoplasm)
   Genes: IAK_RS0111775

tRNA Charging
1. glutamyl-tRNA reductase, EC 1.2.1.70
   L-Glutamyl-tRNA(Glu) + H+ + NADPH -> L-Glutamate 1-semialdehyde + NADP+ + tRNA (Glu)  (cytoplasm)
   Genes: WP_003095001.1 or IAK_RS0126665
2. Glutamyl-tRNA synthetase, EC 6.1.1.17
   ATP + L-glutamate + tRNA (Glu) -> AMP + L-Glutamyl-tRNA(Glu) + Diphosphate  (cytoplasm)
   Genes: IAK_RS0118280

Geraniol degradation
1. geranial:NAD+ oxidoreductase
   H2O + NAD+ + trans-Citral <-> Geranic acid + 2 H+ + NADH  (cytoplasm)
   Genes: WP_003111187.1 or IAK_RS0119200 or IAK_RS0118175
2. 3-hydroxy-5-methylhex-4-enoyl-CoA:NAD+ oxidoreductase
   3-Hydroxy-5-methylhex-4-enoyl-CoA + NAD+ <-> 5-Methyl-3-oxo-4-hexenoyl-CoA + H+ + NADH  (cytoplasm)
   Genes: IAK_RS0130470 or WP_003457758.1 or IAK_RS0129445 or IAK_RS0109255 or IAK_RS0113970 or WP_003102518.1 or WP_003123194.1 or WP_019726588.1 or IAK_RS0108695 or IAK_RS0117650 or WP_003100703.1 or WP_019726071.1

Xylene degradation
1. 2-Hydroxy-6-oxo-7-methylocta-2,4-dienoate acylhydrolase
   2-Hydroxy-6-oxo-7-methylocta-2,4-dienoate + H2O <-> H+ + Isobutyrate, 2-Methylpropanoate + 2-Oxopent-4-enoate  (cytoplasm)
   Genes: IAK_RS0117075
2. 2-hydroxymuconic semi-aldehyde (m-xylene)
   Acetate + H+ + 2-Oxopent-4-enoate <-> 2-Hydroxy-6-oxo-hept-2,4-dienoate + H2O  (cytoplasm)
   Genes: IAK_RS0117075

Arachidonic acid metabolism
1. Glutathione Peroxidase, EC 1.11.1.9
   5(S)-HPETE(1-) + 2 Reduced glutathione -> 5(S)-HETE + Oxidized glutathione + H2O  (cytoplasm)
   Genes: WP_003109429.1 or WP_003082631.1 or IAK_RS0106920 or WP_003090910.1

Biosynthesis of siderophore group nonribosomal peptides
1. isochorismatase, EC 3.3.2.1
   H2O + Isochorismate -> 2,3-Dihydro-2,3-dihydroxybenzoate + Pyruvate  (cytoplasm)
   Genes: IAK_RS0108945 or IAK_RS0121860

Histone phosphorylation
1. [Protein]-L-serine epimerase
   Protein serine <-> [Protein]-D-serine  (cytoplasm)
   Genes: WP_003099300.1 or IAK_RS0126645
2. ATP:protein-L-histidine N(pi)-phosphotransferase
   ATP + Protein histidine -> ADP + H+ + Protein N-pros-phosphohistidine  (cytoplasm)
   Genes: IAK_RS0104320

Limonene and pinene degradation
1. cis-2-Methyl-5-isopropylhexa-2,5-dienal dehydrogenase
   cis-2-Methyl-5-isopropylhexa-2,5-dienal + H2O + NAD+ <-> cis-2-Methyl-5-isopropylhexa-2,5-dienoic acid + 2 H+ + NADH  (cytoplasm)
   Genes: IAK_RS0118175 or IAK_RS0119200 or WP_003111187.1
2. trans-2-Methyl-5-isopropylhexa-2,5-dienal dehydrogenase
   H2O + NAD+ + trans-2-Methyl-5-isopropylhexa-2,5-dienal <-> 2 H+ + NADH + trans-2-Methyl-5-isopropylhexa-2,5-dienoic acid  (cytoplasm)
   Genes: IAK_RS0118175 or IAK_RS0119200 or WP_003111187.1

Primary amine metabolism
1. N-Methyl-2-oxoglutaramate methylamidohydrolase
   H2O + N-Methyl-2-oxoglutaramate <-> 2-Oxoglutarate + methylammonium  (cytoplasm)
   Genes: WP_003101313.1 or WP_019726790.1 or WP_019725824.1 or WP_019726956.1
2. Octopamine hydro-lyase (deaminating)
   p-Hydroxyphenylethanolamine <-> (4-hydroxyphenyl)acetaldehyde + Ammonium  (cytoplasm)
   Genes: WP_003113703.1

Naphthalene degradation
1. Spore photoproduct lyase (EC 4.1.99.-)
   2-Methylnaphthalene + Fumarate -> Naphthyl-2-methyl-succinic acid  (cytoplasm)
   Genes: WP_003093313.1

D-Arginine and D-ornithine metabolism
1. Ornithine racemase
   Ornithine <-> D-ornithinium(1+)  (cytoplasm)
   Genes: IAK_RS0129445 or IAK_RS0117650 or IAK_RS0109255

Oxalate metabolism
1. Oxalate:CoA ligase (AMP-forming), EC 6.2.1.8
   ATP + CoA + H+ + oxalate(2-) <-> AMP + oxalyl-CoA + Diphosphate  (cytoplasm)
   Genes: IAK_RS0106855

Cyanoamino acid metabolism
1. (Z)-phenylacetaldehyde-oxime hydro-lyase
   (Z)-Phenylacetaldehyde oxime <-> Benzyl cyanide + H2O  (cytoplasm)
   Genes: WP_019727045.1 or IAK_RS0128075 or WP_003096515.1 or WP_003100010.1 or IAK_RS0130025

Aminophosphonate metabolism
1. phosphonoacetaldehyde hydrolase, EC 3.11.1.1
   H2O + Phosphonoacetaldehyde -> Acetaldehyde + phosphate  (cytoplasm)
   Genes: WP_003100114.1 or IAK_RS0107040

CoA catabolism
1. (R)-Pantetheine Amidohydrolase, EC 3.5.1.92
   H2O + pantetheine -> cysteaminium + (R)-Pantothenate  (cytoplasm)
   Genes: WP_003112605.1 or IAK_RS0104650

Oxidative phosphorylation
1. Inorganic Diphosphatase, EC 3.6.1.1
   H2O + Diphosphate -> H+ + 2 phosphate  (cytoplasm)
   Genes: WP_003093248.1 or IAK_RS0122785

Lipoate metabolism
1. RE1944, EC 2.3.1.65
   ATP + Lipoate <-> lipoyl-AMP(1-) + Diphosphate  (cytoplasm)
   Genes: IAK_RS0124115

Isoquinoline alkaloid biosynthesis
1. (R)-reticuline:NADP+ oxidoreductase
   1,2-Dehydroreticulinium + NADPH <-> NADP+ + (R)-Reticuline  (cytoplasm)
   Genes: WP_003110635.1

Carbon fixation in photosynthetic organisms
1. Sedoheptulose 1,7-bisphosphate 1-phosphohydrolase
   H2O + Sedoheptulose 1,7-bisphosphate -> phosphate + Sedoheptulose 7-phosphate  (cytoplasm)
   Genes: IAK_RS0100065

Transport
1. Trimethylamine N-oxide transport via proton symport, reversible, periplasmatic
   H+ [periplasm] + Trimethylamine N-oxide [periplasm] <-> H+ [cytoplasm] + Trimethylamine N-oxide [cytoplasm]